Peptidoglycan biosynthesis in Blautia obeum (metagenomic species pangenome msp_0436)
Subsystem of Gut microbiome atlas model msp_0436, a genome-scale metabolic model of Blautia obeum (metagenomic species pangenome msp_0436). It holds 10 reactions.
The model file names no subsystems; reactions are grouped by the subsystem or pathway that their identifiers have in BiGG, VMH, KEGG or MetaCyc, so a group may be only a fragment of its pathway.

1. UDP-N-acetylmuramoyl-L-alanyl-D-glutamyl-L-lysine:alanyl-D-alanine (rxn03140), EC 6.3.2.10
   ATP + Ala-Ala + UDP-N-acetylmuramoyl-L-alanyl-D-glutamyl-L-lysine → ADP + Phosphate + H+ + UDP-N-acetylmuramoyl-L-alanyl-D-glutamyl-L-lysyl-D-alanyl-D-alanine  (cytosol)

2. UDP-N-acetylmuramoyl-L-alanyl-D-glutamyl-L-lysine:alanyl-D-alanine (rxn03141), EC 6.3.2.10
   ATP + Ala-Ala + UDP-N-acetylmuramoyl-L-alanyl-gamma-D-glutamyl-L-lysine → ADP + Phosphate + H+ + UDPMurAc(oyl-L-Ala-D-gamma-Glu-L-Lys-D-Ala-D-Ala)  (cytosol)

3. UDPMurAc(oyl-L-Ala-D-gamma-Glu-L-Lys-D-Ala-D-Ala):undecaprenyl- (rxn03903), EC 2.7.8.13
   Undecaprenylphosphate + UDPMurAc(oyl-L-Ala-D-gamma-Glu-L-Lys-D-Ala-D-Ala) ⇌ UMP + MurAc(oyl-L-Ala-D-gamma-Glu-L-Lys-D-Ala-D-Ala)-diphospho- undecaprenol  (cytosol)

4. UDPMurAc(oyl-L-Ala-D-gamma-Glu-L-Lys-D-Ala-D-Ala):undecaprenyl- (rxn03904), EC 2.7.8.13
   Undecaprenylphosphate + UDP-N-acetylmuramoyl-L-alanyl-D-glutamyl-6-carboxy-L-lysyl-D-alanyl- D-alanine ⇌ UMP + Undecaprenyl-diphospho-N-acetylmuramoyl-L-alanyl-D-glutamyl-meso-2-6-diaminopimeloyl-D-alanyl-D-alanine  (cytosol)

5. UDP-N-acetylglucosamine-N-acetylmuramyl-(pentapeptide)pyrophosphoryl-undecaprenol N-acetylglucosamine transferase (rxn03408), EC 2.4.1.227
   UDP-N-acetylglucosamine + Undecaprenyl-diphospho-N-acetylmuramoyl-L-alanyl-D-glutamyl-meso-2-6-diaminopimeloyl-D-alanyl-D-alanine ⇌ UDP + Undecaprenyl-diphospho-N-acetylmuramoyl--N-acetylglucosamine-L-ala-D-glu-meso-2-6-diaminopimeloyl-D-ala-D-ala  (cytosol)

6. UDP-N-acetylglucosamine-N-acetylmuramyl-(pentapeptide)pyrophosphoryl-undecaprenol N-acetylglucosamine transferase (rxn03933), EC 2.4.1.227
   UDP-N-acetylglucosamine + MurAc(oyl-L-Ala-D-gamma-Glu-L-Lys-D-Ala-D-Ala)-diphospho- undecaprenol ⇌ UDP + Undecaprenyl-diphospho-N-acetylmuramoyl-(N-acetylglucosamine)-L-alanyl-gamma-D-glutamyl-L-lysyl-D-alanyl-D-alanine  (cytosol)

7. Undecaprenyl-diphospho-N-acetylmuramoyl-(N-acetylglucosamine)- (rxn03407), EC 6.3.1.2
   ATP + NH3 + Undecaprenyl-diphospho-N-acetylmuramoyl-(N-acetylglucosamine)-L-alanyl-gamma-D-glutamyl-L-lysyl-D-alanyl-D-alanine → ADP + Phosphate + H+ + Undecaprenyl-diphospho-N-acetylmuramoyl-(N-acetylglucosamine)-L-alanyl-D-isoglutaminyl-L-lysyl-D-alanyl-D-alanine  (cytosol)

8. glycyl-tRNA:undecaprenyl-diphospho-N-acetylmuramoyl-(N-acetylglucosamine)-L-alanyl-D-isoglutaminyl-L-lysyl-D-alanyl-D-alanine N6-glycyltransferase (rxn14297), EC 2.3.2.-
   Undecaprenyl-diphospho-N-acetylmuramoyl-(N-acetylglucosamine)-L-alanyl-D-isoglutaminyl-L-lysyl-D-alanyl-D-alanine + Glycyl-tRNA(Gly) ⇌ tRNA(Gly) + Und-PP-MurNAc-(GlcNAc)-L-Ala-D-isoglutaminyl-L-Lys-(Gly)-D-Ala-D-Ala  (cytosol)

9. L-alanyl-tRNA:undecaprenyl-diphospho-N-acetylmuramoyl-(N-acetylglucosamine)-L-alanyl-gamma-D-glutamyl-L-lysyl-D-alanyl-D-alanine N6-alanyltransferase (rxn13996), EC 2.3.2.10
   Undecaprenyl-diphospho-N-acetylmuramoyl-(N-acetylglucosamine)-L-alanyl-gamma-D-glutamyl-L-lysyl-D-alanyl-D-alanine + L-Alanyl-tRNA ⇌ tRNA(Ala) + Undecaprenyl-diphospho-N-acetylmuramoyl-(N-acetylglucosamine)-L-alanyl-gamma-D-glutamyl-L-lysyl-(L-alanyl)-D-alanyl-D-alanine  (cytosol)

10. Undecaprenyl-diphosphate phosphohydrolase (rxn03901), EC 3.6.1.27
   H2O + Bactoprenyl diphosphate → Phosphate + H+ + Undecaprenylphosphate  (cytosol)